Alanine and aspartate metabolism in Streptococcus thermophilus LMG 18311
Subsystem of AGORA 1.03 Streptococcus thermophilus LMG 18311, a genome-scale metabolic model of Streptococcus thermophilus LMG 18311. It holds 9 reactions and 12 genes.

1. Alanine dehydrogenase (EC 1.4.1.1)
   L-alanine + H2O + NAD+ <-> H+ + NADH + Ammonium + pyruvate  (cytosol)
   Genes: 264199.4.peg.557 and 264199.4.peg.558

2. Alanine Racemase, EC 5.1.1.1
   L-alanine <-> D-alanine  (cytosol)
   Genes: 264199.4.peg.1701

3. D-alanine--D-alanine ligase (EC 6.3.2.4)
   2 D-alanine + ATP -> ADP + D-Alanyl-D-alanine + H+ + phosphate  (cytosol)
   Genes: 264199.4.peg.1555

4. Argininosuccinate Lyase, EC 4.3.2.1
   N(omega)-(L-Arginino)succinate <-> L-argininium(1+) + Fumarate  (cytosol)
   Genes: 264199.4.peg.1790 or 264199.4.peg.47

5. argininosuccinate synthase, reversible
   L-aspartate(1-) + ATP + L-citrulline <-> AMP + N(omega)-(L-Arginino)succinate + H+ + Diphosphate  (cytosol)
   Genes: 264199.4.peg.1791

6. asparagine synthetase, EC 6.3.1.1, 6.3.5.4
   L-aspartate(1-) + ATP + Ammonium -> AMP + L-asparagine + H+ + Diphosphate  (cytosol)
   Genes: 264199.4.peg.384

7. L-Asparagine Amidohydrolase / Cyanoamino Acid Metabolism / Nitrogen Metabolism Ec:3.5.1.1 Ec:3.5.1.38
   L-asparagine + H2O -> L-aspartate(1-) + Ammonium  (cytosol)
   Genes: 264199.4.peg.1698

8. L-aspartase, EC 4.3.1.1
   L-aspartate(1-) -> Fumarate + Ammonium  (cytosol)
   Genes: 264199.4.peg.385

9. Aspartate Transaminase, EC 2.6.1.1
   2-Oxoglutarate + L-aspartate(1-) <-> L-glutamate(1-) + Oxaloacetate  (cytosol)
   Genes: 264199.4.peg.1459 or 264199.4.peg.813

Genes: 264199.4.peg.1555, 264199.4.peg.557, 264199.4.peg.558, 264199.4.peg.1701, 264199.4.peg.1790, 264199.4.peg.47, 264199.4.peg.1791, 264199.4.peg.384, 264199.4.peg.385, 264199.4.peg.1459, 264199.4.peg.813, 264199.4.peg.1698